Cardiolipin Biosynthesis CL(20:2(11Z,14Z)/18:0/18:4(6Z,9Z,12Z,15Z)/20:5(5Z,8Z,11Z,14Z,17Z)) (SMP0238244)

Organism: Homo sapiens
Category: Metabolite Pathway / Metabolic

Description
Cardiolipin (CL) is an important component of the inner mitochondrial membrane where it constitutes about 20% of the total lipid composition. It is essential for the optimal function of numerous enzymes that are involved in mitochondrial energy metabolism (Wikipedia). Cardiolipin biosynthesis occurs mainly in the mitochondria, but there also exists an alternative synthesis route for CDP-diacylglycerol that takes place in the endoplasmic reticulum. This second route may supplement this pathway. All membrane-localized enzymes are coloured dark green in the image. First, dihydroxyacetone phosphate (or glycerone phosphate) from glycolysis is used by the cytosolic enzyme glycerol-3-phosphate dehydrogenase [NAD(+)] to synthesize sn-glycerol 3-phosphate. Second, the mitochondrial outer membrane enzyme glycerol-3-phosphate acyltransferase esterifies an acyl-group to the sn-1 position of sn-glycerol 3-phosphate to form 1-acyl-sn-glycerol 3-phosphate (lysophosphatidic acid or LPA). Third, the enzyme 1-acyl-sn-glycerol-3-phosphate acyltransferase converts LPA into phosphatidic acid (PA or 1,2-diacyl-sn-glycerol 3-phosphate) by esterifying an acyl-group to the sn-2 position of the glycerol backbone. PA is then transferred to the inner mitochondrial membrane to continue cardiolipin synthesis. Fourth, magnesium-dependent phosphatidate cytidylyltransferase catalyzes the conversion of PA into CDP-diacylglycerol. Fifth, CDP-diacylglycerol--glycerol-3-phosphate 3-phosphatidyltransferase synthesizes phosphatidylglycerophosphate (PGP). Sixth, phosphatidylglycerophosphatase and protein-tyrosine phosphatase dephosphorylates PGP to form phosphatidylglycerol (PG). Last, cardiolipin synthase catalyzes the synthesis of cardiolipin by transferring a phosphatidyl group from a second CDP-diacylglycerol to PG. It requires a divalent metal cation cofactor.

Proteins
Glycerol-3-phosphate dehydrogenase [NAD(+)], cytoplasmic (GPD1, P21695); 1-Acyl-sn-glycerol-3-phosphate acyltransferase epsilon (AGPAT5, Q9NUQ2); Phosphatidate cytidylyltransferase 2 (CDS2, O95674); CDP-diacylglycerol--glycerol-3-phosphate 3-phosphatidyltransferase, mitochondrial (PGS1, Q32NB8); Phosphatidylglycerophosphatase and protein-tyrosine phosphatase 1 (PTPMT1, Q8WUK0); Cardiolipin synthase (CRLS1, Q9UJA2); Glycerol-3-phosphate acyltransferase

Genes in the diagram
GPAM

Metabolites
Coenzyme A; Cytidine monophosphate; Cytidine triphosphate; Dihydroxyacetone phosphate; Eicosadienoyl-CoA; Glycerol 3-phosphate; Hydrogen Ion; LysoPA(20:2(11Z,14Z)/0:0); NAD; NADH; PA(20:2(11Z,14Z)/18:0); PG(16:0/16:0); Phosphate; Pyrophosphate; Stearoyl-CoA; Water

Reactions among these elements
1. Dihydroxyacetone phosphate + NADH => Glycerol 3-phosphate + NAD; catalysed by Glycerol-3-phosphate dehydrogenase [NAD(+)], cytoplasmic (GPD1)
2. Eicosadienoyl-CoA + Glycerol 3-phosphate => Coenzyme A + LysoPA(20:2(11Z,14Z)/0:0); catalysed by Glycerol-3-phosphate acyltransferase (GPAM)

References
PMID 16678169, PMID 21173190, PMID 22409430, PMID 18238778, PMID 24549054, PMID 7772607, PMID 14702039, PMID 17974005